BC07_57 (blhansen/GEM_method_review): Exchange and demand reactions
Organism: an organism or community that the file does not name
55 reactions.

Boundary reactions, mitochondrion, leaves the system: dATP(4-).
Boundary reactions, nucleus, leaves the system: 4-oxo-retinoic acid.
Boundary reactions, cytoplasm, both ways: 5(S)-HPETE(1-).
Boundary reactions, cytoplasm, leaves the system: L-cystine; folic acid.
Boundary reactions, extracellular space, both ways: acetylcholine; ADP-D-ribose(2-); arachidonate; L-ascorbate; ATP(4-); beta-carotene; (7Z,10Z,13Z,16Z,19Z)-docosapentaenoic acid; creatine; (4Z,7Z,10Z,13Z,16Z,19Z)-docosahexaenoate; diglyceride; dehydroascorbide(1-); Digalactosylceramidesulfate; D-glucopyranose; glycerate; palmitoleate; leukotriene C4(2-); leukotriene D4; leukotriene E4(1-); monoglyceride; (15Z)-tetracosenoate; superoxide; octanoate; phosphatidylethanolamine; phosphatidyl-L-serine(1-); fatty acid anion; sphinganine 1-phosphate(1-); sphingosine 1-phosphate(1-); all-cis-octadeca-6,9,12,15-tetraenoic acid; triglyceride; (6Z,9Z,12Z,15Z,18Z,21Z)-tetracosahexaenoate; all-cis-5,8,11,14,17-icosapentaenoate; UTP(4-); 7,8-dihydroneopterin 3'-triphosphate(4-); hydrosulfide; 7,8-dihydroneopterin; glycolithocholate; cyanosulfurous acid anion; O-octanoyl-L-carnitine; O-tetradecanoyl-L-carnitine; L-prolylglycine; sorbitol; S-sulfo-L-cysteine; coenzyme Q10; ubiquinol-10; 3-(4-hydroxyphenyl)pyruvate; 5-amino-1-(5-phospho-D-ribosyl)imidazole-4-carboxamide(2-); 5'-xanthylate(2-); dCMP(2-); AM4N9 (cyclosporine); AM9 (cyclosporine).